One subsystem of 488.146 (emmamglass/PATHGENN), a genome-scale metabolic model of Neisseria mucosa: 5 reactions and 5 genes.
The model file names no subsystems; reactions are grouped by the subsystem or pathway that their identifiers have in BiGG, VMH, KEGG or MetaCyc, so a group may be only a fragment of its pathway.
Identifiers like nbl:GJV52_00200 are KEGG genes, often of other species, which seem to stand in for this genome's matching genes.

reaction | equation | compartment | EC | gene rule | PMID
Phosphoadenylyl-Sulfate Reductase (Thioredoxin) | 3-phosphoadenylylsulfate + trdrd <=> Adenosine 3-5-bisphosphate + Sulfite + trdox + H+ | cytosol | 1.8.4.8 | nbl:GJV52_00200 or mthm:FZP57_04195 | -
alkanesulfonate, reduced-FMN:oxygen oxidoreductase | Alkanesulfonate + FMNH2 + O2 <=> FMN + RCHO + H2O + Sulfite | cytosol | 1.14.14.5 | pam:PANA_1376 | -
thiosulfate:6-decylubiquinone oxidoreductase | Decylubiquinone + 2 H2S2O3 <=> Decylubiquinol + Tetrathionate | cytosol | 1.8.5.2 | sqz:FQU76_21130 | -
L-Homocysteine Hydrogen-Sulfide-Lyase (Deaminating; 2-Oxobutanoate-Forming) | H2O + Homocysteine => NH3 + H+ + 2-Oxobutyrate + H2S | cytosol | 4.4.1.2 | - | -
hydrogen-sulfide:flavocytochrome c oxidoreductase | 2 Cytochrome c3+ + H2S <=> H+ + S + 2 Cytochrome c2+ | cytosol | 1.8.2.3 | azd:CDA09_01115 | -

Genes: nbl:GJV52_00200, mthm:FZP57_04195, pam:PANA_1376, azd:CDA09_01115, sqz:FQU76_21130

Subsystem: Sulfur metabolism